Reactions with no subsystem in an organism or community that the file does not name
Subsystem of 100 (emmaatlls/git_repository_emma), a genome-scale metabolic model of an organism or community that the file does not name. It holds 268 reactions and 17 genes.

- Citrate ⇌ Cis-Aconitate + H2O in the cytosol. Aconitase I, encoded by DNMBOK_01575.
- Cis-Aconitate + H2O ⇌ Isocitrate in the cytosol. Aconitase II, encoded by DNMBOK_01575.
- 3'-Phosphoadenylylselenate + Reduced thioredoxin → 2 H+ + Adenosine 3',5'-bisphosphate + Selenite + Oxidized thioredoxin in the cytosol. Phosphoadenylyl selenate reductase  thioredoxin, encoded by DNMBOK_00849 or DNMBOK_01154 or DNMBOK_02467.
- 5-amino-1-(5-phospho-D-ribosyl)imidazole + ATP + CO2 + H2O → 5-Carboxyamino-1-(5-phospho-D-ribosyl)imidazole + ADP + 2 H+ + Phosphate in the cytosol. Phosphoribosylaminoimidazole carboxylase, no gene assigned.
- 5-Carboxyamino-1-(5-phospho-D-ribosyl)imidazole → 5-amino-1-(5-phospho-D-ribosyl)imidazole-4-carboxylate in the cytosol. Phosphoribosylaminoimidazole carboxymutase, encoded by DNMBOK_05067.
- Ethanol + Pyrroloquinoline-quinone → Acetaldehyde + Reduced pyrroloquinoline-quinone in the periplasm. Alcohol dehydrogenase  forward rxn  ethanol   acetaldehyde, no gene assigned.
- Chorismate + Ammonia → Anthranilate + H2O + Pyruvate in the cytosol. Anthranilate synthase (NH3), encoded by DNMBOK_04378.
- 2 H+ + Pyruvate + Thiamine diphosphate → 2-(alpha-Hydroxyethyl)thiamine diphosphate + CO2 in the cytosol. Pyruvate acetaldehydetransferase (decarboxylating), encoded by DNMBOK_02730 and DNMBOK_03074.
- 2-(alpha-Hydroxyethyl)thiamine diphosphate + 2-Oxobutanoate → (S)-2-Aceto-2-hydroxybutanoate + H+ + Thiamine diphosphate in the cytosol. 2-aceto-2-hydroxybutanoate synthase, encoded by DNMBOK_02730 and DNMBOK_03074.
- 2-(alpha-Hydroxyethyl)thiamine diphosphate ⇌ Acetaldehyde + Thiamine diphosphate in the cytosol. PDC, encoded by DNMBOK_02722.
- 0.000223 10-Formyltetrahydrofolate [cytosol] + 0.513689 L-Alanine [cytosol] + 0.000223 S-Adenosyl-L-methionine [cytosol] + 0.295792 L-Arginine [cytosol] + 0.241055 L-Asparagine [cytosol] + 0.241055 L-Aspartate [cytosol] + 54.1248 ATP [cytosol] + 0.005205 Calcium [cytosol] + 0.005205 Chloride [cytosol] + 0.000576 CoA [cytosol] + 0.0001 Co2+ [cytosol] + 0.133508 CTP [cytosol] + 0.000709 Copper [cytosol] + 0.09158 L-Cysteine [cytosol] + 0.026166 DATP [cytosol] + 0.027017 DCTP [cytosol] + 0.027017 DGTP [cytosol] + 0.026166 DTTP [cytosol] + 0.000223 FAD [cytosol] + 0.006715 Fe2+ [cytosol] + 0.007808 Iron (Fe3+) [cytosol] + 0.26316 L-Glutamine [cytosol] + 0.26316 L-Glutamate [cytosol] + 0.612638 Glycine [cytosol] + 0.215096 GTP [cytosol] + 48.6015 H2O [cytosol] + 0.094738 L-Histidine [cytosol] + 0.290529 L-Isoleucine [cytosol] + 0.195193 Potassium [cytosol] + 0.019456 KDO(2)-lipid IV(A) [periplasm] + 0.450531 L-Leucine [cytosol] + 0.343161 L-Lysine [cytosol] + 0.153686 L-Methionine [cytosol] + 0.008675 Magnesium [cytosol] + 0.000223 5,10-Methylenetetrahydrofolate [cytosol] + 0.000691 Manganese [cytosol] + 0.0001 Menaquinol 8 [cytosol] + 0.013894 Two disacharide linked murein units, pentapeptide crosslinked tetrapeptide (A2pm->D-ala) (middle of chain) [periplasm] + 0.001831 NAD+ [cytosol] + 0.000447 NADP+ [cytosol] + 0.017868 Phosphatidylethanolamine (dihexadecanoyl, n-C16:0) [cytosol] + 0.045946 Phosphatidylethanolamine (dihexadecanoyl, n-C16:0) [periplasm] + 0.054154 Phosphatidylethanolamine (dihexadec-9enoyl, n-C16:1) [cytosol] + 0.02106 Phosphatidylethanolamine (dihexadec-9enoyl, n-C16:1) [periplasm] + 0.185265 L-Phenylalanine [cytosol] + 0.000223 Protoheme [cytosol] + 0.221055 L-Proline [cytosol] + 0.000223 Pyridoxal 5'-phosphate [cytosol] + 0.000223 Riboflavin C17H20N4O6 [cytosol] + 0.215792 L-Serine [cytosol] + 0.000223 Siroheme [cytosol] + 0.004338 Sulfate [cytosol] + 0.000223 5,6,7,8-Tetrahydrofolate [cytosol] + 0.000223 Thiamine diphosphate [cytosol] + 0.253687 L-Threonine [cytosol] + 0.056843 L-Tryptophan [cytosol] + 0.137896 L-Tyrosine [cytosol] + 0.144104 UTP [cytosol] + 0.423162 L-Valine [cytosol] + 0.000341 Zinc [cytosol] → 53.95 ADP [cytosol] + 53.95 H+ [cytosol] + 53.9457 Phosphate [cytosol] + 0.773903 Diphosphate [cytosol]. Biomass reaction, no gene assigned.
- 2-(alpha-Hydroxyethyl)thiamine diphosphate + Pyruvate → (S)-2-Acetolactate + H+ + Thiamine diphosphate in the cytosol. Acetolactate synthase, encoded by DNMBOK_02730 and DNMBOK_03074.
- ATP + Ammonia + UTP → ADP + CTP + H+ + Phosphate in the cytosol. CTP synthase (NH3), encoded by DNMBOK_02048.
- Dihydromonapterin + H+ + NADH → NAD+ + Tetrahydromonapterin in the cytosol. Dihydromonapterin reductase, encoded by DNMBOK_02794.
- ATP + L-Glutamate + Ammonia → ADP + L-Glutamine + Phosphate in the cytosol. Glutamine synthetase, encoded by DNMBOK_02019.
- Glutaredoxin (oxidized) + 2 Reduced glutathione → Glutaredoxin (reduced) + Oxidized glutathione in the cytosol. Glutaredoxin reductase (EC 1.8.4.2), no gene assigned.
- H+ + Bicarbonate ⇌ Carbonic acid in the cytosol. Carboxylic acid dissociation, spontaneous (no gene).
- H2O + 4 Porphobilinogen → 4 H+ + Hydroxymethylbilane + 4 Ammonia in the cytosol. Hydroxymethylbilane synthase, encoded by DNMBOK_00450.
- 2-Hydroxyphenylacetate + H+ + NADH + O2 → H2O + Homogentisate + NAD+ in the cytosol. 2--hydroxyphenylacetate hydroxylase, no gene assigned.
- H+ + O-Succinylbenzoyl-CoA → 1,4-Dihydroxy-2-naphthoyl-CoA + H2O in the cytosol. Naphthoate synthase a, encoded by DNMBOK_03158.
- 1,4-Dihydroxy-2-naphthoyl-CoA + H2O → CoA + 1,4-Dihydroxy-2-naphthoate + H+ in the cytosol. Naphthoate synthase b, no gene assigned.
- NAD+ + O-Phospho-4-hydroxy-L-threonine → 2-Amino-3-oxo-4-phosphonooxybutyrate + H+ + NADH in the cytosol. Pyrodoxine-5-phosphate synthase a, encoded by DNMBOK_00164.
- 2-Amino-3-oxo-4-phosphonooxybutyrate + H+ → 3-Amino-2-oxopropyl phosphate + CO2 in the cytosol. Pyrodoxine-5-phosphate synthase b, no gene assigned.
- 3-Amino-2-oxopropyl phosphate + 1-deoxy-D-xylulose 5-phosphate ⇌ 2 H2O + H+ + Pyridoxine 5'-phosphate + Phosphate in the cytosol. Pyrodoxine-5-phosphate synthase c, encoded by DNMBOK_01228.
- C'-(3-Indolyl)-glycerol 3-phosphate → Glyceraldehyde 3-phosphate + Indole in the cytosol. Tryptophan synthase, encoded by DNMBOK_04382.
- Indole + L-Serine ⇌ H2O + L-Tryptophan in the cytosol. Tryptophan synthase, encoded by DNMBOK_04382.
- (R)-Propane-1,2-diol ⇌ in the extracellular space. (R)-Propane-1,2-diol exchange, no gene assigned.
- 1,4-alpha-D-glucan ⇌ in the extracellular space. 1,4-alpha-D-glucan exchange (EC 2.4.1.161), no gene assigned.
- 1,5-Diaminopentane ⇌ in the extracellular space. 1,5-Diaminopentane exchange, no gene assigned.
- 2,5-diketo-D-gluconate ⇌ in the extracellular space. 2 5 diketo D gluconate exchange, no gene assigned.
- N 2 methyl 3 5 dinitrophenyl 4 methyl 3 5 dinitroaniline ⇌ in the extracellular space. N  2 methyl 3 5 dinitrophenyl  4 methyl 3 5 dinitroaniline exchange, no gene assigned.
- 2 methylbutyraldehyde ⇌ in the extracellular space. 2 methylbutyraldehyde exchange, no gene assigned.
- 2-Phosphoglycolate ⇌ in the extracellular space. 2 Phosphoglycolate exchange, no gene assigned.
- N N bis 3 5 dinitrotolyl amine ⇌ in the extracellular space. N N bis 3 5 dinitrotolyl  amine exchange, no gene assigned.
- 3-Methylbutanoic acid ⇌ in the extracellular space. 3-Methylbutanoic acid exchange, no gene assigned.
- 3-Oxoadipate ⇌ in the extracellular space. EX 3oxoadp LPAREN e RPAREN, no gene assigned.
- 4-Aminobutanoate ⇌ in the extracellular space. 4-Aminobutanoate exchange, no gene assigned.
- 4-Amino-5-hydroxymethyl-2-methylpyrimidine ⇌ in the extracellular space. 4-Amino-5-hydroxymethyl-2-methylpyrimidin e exchange, no gene assigned.
- 4-Hydroxy-benzyl alcohol ⇌ in the extracellular space. 4-Hydroxy-benzyl alcohol exchange, no gene assigned.
- 4-Hydroxybenzaldehyde ⇌ in the extracellular space. 4-Hydroxybenzaldehyde exchange, no gene assigned.
- 4-Hydroxybenzoate ⇌ in the extracellular space. EX 4hbz LPAREN e RPAREN, no gene assigned.
- Trans 4 Hydroxy L proline ⇌ in the extracellular space. Exchange reaction for hydroxy proline, no gene assigned.
- 5-Dehydro-D-gluconate ⇌ in the extracellular space. 5-Dehydro-D-gluconate exchange, no gene assigned.
- 5'-deoxyribose ⇌ in the extracellular space. EX_5drib_e, no gene assigned.
- L-alanine-D-glutamate ⇌ in the extracellular space. L-alanine-D-glutamate exchange, no gene assigned.
- L-alanine-L-glutamate ⇌ in the extracellular space. L-alanine-L-glutamate exchange, no gene assigned.
- Alpha L Arabinan ⇌ in the extracellular space. Alpha L Arabinan exchange, no gene assigned.
- L-Cysteate ⇌ in the extracellular space. L-Cysteate exchange, no gene assigned.
- 3 Hydroxytetradecanoic acid ⇌ in the extracellular space. R  3 Hydroxytetradecanoic acid exchange, no gene assigned.
- L Arabinitol ⇌ in the extracellular space. L Arabinitol exchange, no gene assigned.
- L Arabinitol ⇌ in the extracellular space. L Arabinitol exchange, no gene assigned.
- Acetate ⇌ in the extracellular space. Acetate exchange, no gene assigned.
- Acetaldehyde ⇌ in the extracellular space. Acetaldehyde exchange, no gene assigned.
- N-Acetyl-L-glutamate ⇌ in the extracellular space. Exchange of N-Acetyl-L-Glutamate, no gene assigned.
- R Acetoin ⇌ in the extracellular space. EX actn R LPAREN e RPAREN, no gene assigned.
- Acetamide ⇌ in the extracellular space. EX ad LPAREN e RPAREN, no gene assigned.
- Adenosine ⇌ in the extracellular space. Adenosine exchange, no gene assigned.
- 2-Oxoglutarate ⇌ in the extracellular space. 2-Oxoglutarate exchange, no gene assigned.
- Ala L asp L ⇌ in the extracellular space. Ala L asp L exchange, no gene assigned.
- Ala L glu L ⇌ in the extracellular space. Ala L glu L exchange, no gene assigned.
- Ala-L-Thr-L ⇌ in the extracellular space. EX_ala_L_thr__L_e, no gene assigned.
- L-Alanine ⇌ in the extracellular space. L-Alanine exchange, no gene assigned.
- Ala-Gln ⇌ in the extracellular space. Ala-gln exchange, no gene assigned.
- Ala-His ⇌ in the extracellular space. Ala-His exchange, no gene assigned.
- Ala-Leu ⇌ in the extracellular space. Ala-leu exchange, no gene assigned.
- D-Alanyl-D-alanine ⇌ in the extracellular space. D-Alanyl-D-alanine exchange, no gene assigned.
- L-alanylglycine ⇌ in the extracellular space. L-alanylglycine exchange, no gene assigned.
- N-Acetyl-D-glucosamine(anhydrous)N-Acetylmuramic acid ⇌ in the extracellular space. N-Acetyl-D-glucosamine(anhydrous)N-Acetylmuramic acid exchange, no gene assigned.
- L-Arabinose ⇌ in the extracellular space. L-Arabinose exchange, no gene assigned.
- L-Arginine ⇌ in the extracellular space. L-Arginine exchange, no gene assigned.
- L-Asparagine ⇌ in the extracellular space. L-Asparagine exchange, no gene assigned.
- Arsenite ⇌ in the extracellular space. Arsenite exchange, no gene assigned.
- Arsenate ⇌ in the extracellular space. Arsenate exchange, no gene assigned.
- L-Aspartate ⇌ in the extracellular space. L-Aspartate exchange, no gene assigned.
- Biotin ⇌ in the extracellular space. Biotin exchange, no gene assigned.
- Butyrate (n-C4:0) ⇌ in the extracellular space. Butyrate (n-C4:0) exchange, no gene assigned.
- Benzoate ⇌ in the extracellular space. Benzoate exchange, no gene assigned.
- Calcium ⇌ in the extracellular space. Calcium exchange (EC 3.6.3.8), no gene assigned.
- Catechol ⇌ in the extracellular space. EX catechol LPAREN e RPAREN, no gene assigned.
- Cellobiose ⇌ in the extracellular space. Cellobiose exchange, no gene assigned.
- Cys Gly ⇌ in the extracellular space. Cys-Gly exchange, no gene assigned.
- Methanethiol ⇌ in the extracellular space. EX ch4s LPAREN e RPAREN, no gene assigned.
- Choline ⇌ in the extracellular space. Choline exchange, no gene assigned.
- Choline sulfate ⇌ in the extracellular space. EX chols LPAREN e RPAREN, no gene assigned.
- Citrate ⇌ in the extracellular space. Citrate exchange, no gene assigned.
- Chloride ⇌ in the extracellular space. Chloride exchange, no gene assigned.
- Carboxymycobactin T (R=8 carbon, final carbon is carboxyl group) ⇌ in the extracellular space. Carboxymycobactin T  R8 carbon  final carbon is carboxyl group  exchange, no gene assigned.
- CO2 ⇌ in the extracellular space. CO2 exchange, no gene assigned.
- Carbon monoxide ⇌ in the extracellular space. EX co LPAREN e RPAREN, no gene assigned.
- Co2+ ⇌ in the extracellular space. Co2+ exchange, no gene assigned.
- Creatine cytosol ⇌ in the extracellular space. Creatine exchange, no gene assigned.
- L-Carnitine ⇌ in the extracellular space. L-Carnitine exchange, no gene assigned.
- Copper ⇌ in the extracellular space. Cu2+ exchange, no gene assigned.
- Hydrogen cyanide ⇌ in the extracellular space. Hydrogen cyanide exchange, no gene assigned.
- L-Cysteine ⇌ in the extracellular space. L-Cysteine exchange, no gene assigned.
- Cytidine ⇌ in the extracellular space. Cytidine exchange, no gene assigned.
- 2,3-dihydroxybenzoate ⇌ in the extracellular space. EX_d23hb_e, no gene assigned.
- Diacetylchitobiose ⇌ in the extracellular space. EX_dachi_e, no gene assigned.
- Deoxyadenosine ⇌ in the extracellular space. Deoxyadenosine exchange, no gene assigned.
- Deoxycytidine ⇌ in the extracellular space. Deoxycytidine exchange, no gene assigned.
- Dextrin ⇌ in the extracellular space. Dextrin exchange, no gene assigned.
- Deoxyguanosine ⇌ in the extracellular space. Deoxyguanosine exchange, no gene assigned.
- Dihydroxyacetone ⇌ in the extracellular space. Dihydroxyacetone exchange, no gene assigned.
- Deoxyinosine ⇌ in the extracellular space. Deoxyinosine exchange, no gene assigned.
- Dimethyl sulfide ⇌ in the extracellular space. Dimethyl sulfide exchange, no gene assigned.
- Dimethyl sulfoxide ⇌ in the extracellular space. Dimethyl sulfoxide exchange, no gene assigned.
- Deoxyribose ⇌ in the extracellular space. Deoxy D Ribose exchange, no gene assigned.
- Deoxyuridine ⇌ in the extracellular space. Deoxyuridine exchange, no gene assigned.
- Enterochelin ⇌ in the extracellular space. Enterochelin exchange, no gene assigned.
- Ethanol ⇌ in the extracellular space. Ethanol exchange, no gene assigned.
- Formaldehyde ⇌ in the extracellular space. Formaldehyde exchange, no gene assigned.
- Iron(III) chelated carboxymycobactin T (R=8 carbon, final carbon is carboxyl group) ⇌ in the extracellular space. Iron III  chelated carboxymycobactin T  R8 carbon  final carbon is carboxyl group  exchange, no gene assigned.
- Fe2+ ⇌ in the extracellular space. Fe2+ exchange, no gene assigned.
- Iron (Fe3+) ⇌ in the extracellular space. Fe3+ exchange, no gene assigned.
- Fe(III)dicitrate ⇌ in the extracellular space. Fe(III)dicitrate exchange, no gene assigned.
- Ferrypyoverdine P putida KT2440 specific ⇌ in the extracellular space. Ferrypyoverdine  P putida KT2440 specific  exchange, no gene assigned.
- Fe-enterobactin ⇌ in the extracellular space. Fe-enterobactin exchange, no gene assigned.
- Folate ⇌ in the extracellular space. EX fol LPAREN e RPAREN, no gene assigned.
- Formate ⇌ in the extracellular space. Formate exchange, no gene assigned.
- N-Formimidoyl-L-glutamate ⇌ in the extracellular space. Exchange of N-Formimidoyl-L-Glutamate, no gene assigned.
- Formamide ⇌ in the extracellular space. Formamide exchange, no gene assigned.
- D-Fructose ⇌ in the extracellular space. D-Fructose exchange, no gene assigned.
- L-Fucose ⇌ in the extracellular space. L-Fucose exchange, no gene assigned.
- Fumarate ⇌ in the extracellular space. Fumarate exchange, no gene assigned.
- Sn-Glycero-3-phosphocholine ⇌ in the extracellular space. Sn-Glycero-3-phosphocholine exchange, no gene assigned.
- Sn-Glycero-3-phosphoethanolamine ⇌ in the extracellular space. Sn-Glycero-3-phosphoethanolamine exchange, no gene assigned.
- Glycerophosphoglycerol ⇌ in the extracellular space. Glycerophosphoglycerol exchange, no gene assigned.
- Glycerophosphoserine ⇌ in the extracellular space. Glycerophosphoserine exchange, no gene assigned.
- Beta D-Galactose ⇌ in the extracellular space. Beta D-Galactose exchange, no gene assigned.
- D-Galactose ⇌ in the extracellular space. D-Galactose exchange, no gene assigned.
- D-Galacturonate ⇌ in the extracellular space. D-Galacturonate exchange, no gene assigned.
- D-Glucose ⇌ in the extracellular space. D-Glucose exchange, no gene assigned.
- D Gluconate ⇌ in the extracellular space. D Gluconate exchange, no gene assigned.
- D-Gluconate ⇌ in the extracellular space. D-Gluconate exchange, no gene assigned.
- D-Glucuronate ⇌ in the extracellular space. D-Glucuronate exchange, no gene assigned.
- L-Glutamine ⇌ in the extracellular space. L-Glutamine exchange, no gene assigned.
- L-Glutamate ⇌ in the extracellular space. L-Glutamate exchange, no gene assigned.
- Beta-1,3/1,4-glucan (Barley, n=4, Glc beta1->3,4 Glc) ⇌ in the extracellular space. Beta-1,3/1,4-glucan (Barley, n=4, Glc beta1->3,4 Glc) exchange, no gene assigned.
- Beta-1,3/1,4-glucan (Barley, n=6, Glc beta1->3,4 Glc) ⇌ in the extracellular space. Beta-1,3/1,4-glucan (Barley, n=6, Glc beta1->3,4 Glc) exchange, no gene assigned.
- Glutarate ⇌ in the extracellular space. Glutarate exchange, no gene assigned.
- Gly asn L ⇌ in the extracellular space. Gly asn L exchange, no gene assigned.
- Gly asp L ⇌ in the extracellular space. Gly asp L exchange, no gene assigned.
- Gly-Cys ⇌ in the extracellular space. Gly-cys exchange, no gene assigned.
- Glycine ⇌ in the extracellular space. Glycine exchange, no gene assigned.
- Gly-Gln ⇌ in the extracellular space. EX_gly_gln_e, no gene assigned.
- Gly glu L ⇌ in the extracellular space. Gly glu L exchange, no gene assigned.
- Gly-Leu ⇌ in the extracellular space. EX_gly_leu_e, no gene assigned.
- Gly-Met ⇌ in the extracellular space. Gly-met exchange, no gene assigned.
- Gly-Phe ⇌ in the extracellular space. Gly-Phe exchange, no gene assigned.
- Gly pro L C7H12N2O3 ⇌ in the extracellular space. Gly pro L exchange, no gene assigned.
- Gly-Tyr ⇌ in the extracellular space. Gly-tyr exchange, no gene assigned.
- Glycine betaine ⇌ in the extracellular space. Glycine betaine exchange, no gene assigned.
- Glycerol 3-phosphate ⇌ in the extracellular space. Glycerol 3-phosphate exchange, no gene assigned.
- Glycerol ⇌ in the extracellular space. Glycerol exchange, no gene assigned.
- Glycolate ⇌ in the extracellular space. Glycolate exchange, no gene assigned.
- Glycine-glycine-glutamine tripeptide ⇌ in the extracellular space. EX_glyglygln_e, no gene assigned.
- Reduced glutathione ⇌ in the extracellular space. Reduced glutathione exchange, no gene assigned.
- Guanine ⇌ in the extracellular space. Guanine exchange, no gene assigned.
- Hydrogen ⇌ in the extracellular space. H2 exchange, no gene assigned.
- Hydrogen peroxide ⇌ in the extracellular space. Hydrogen peroxide exchange, no gene assigned.
- H2O ⇌ in the extracellular space. H2O exchange, no gene assigned.
- Hydrogen sulfide ⇌ in the extracellular space. Hydrogen sulfide exchange, no gene assigned.
- H+ ⇌ in the extracellular space. H+ exchange, no gene assigned.
- L-Histidine ⇌ in the extracellular space. L-Histidine exchange, no gene assigned.
- L-Homoserine ⇌ in the extracellular space. L-Homoserine exchange, no gene assigned.
- Hypoxanthine ⇌ in the extracellular space. Hypoxanthine exchange, no gene assigned.
- L-Idonate ⇌ in the extracellular space. L-Idonate exchange, no gene assigned.
- L-Isoleucine ⇌ in the extracellular space. L-Isoleucine exchange, no gene assigned.
- Indole 3 acetate ⇌ in the extracellular space. EX ind3ac LPAREN e RPAREN, no gene assigned.
- Indole ⇌ in the extracellular space. Indole exchange, no gene assigned.
- Myo-Inositol ⇌ in the extracellular space. Myo-Inositol exchange, no gene assigned.
- Iron bound extracellular staphyloferrin A ⇌ in the extracellular space. EX_istfrnA_e, no gene assigned.
- Iron bound extracellular staphyloferrin B ⇌ in the extracellular space. EX_istfrnB_e, no gene assigned.
- Potassium ⇌ in the extracellular space. K+ exchange, no gene assigned.
- Lactose ⇌ in the extracellular space. Lactose exchange, no gene assigned.
- L-Leucine ⇌ in the extracellular space. L-Leucine exchange, no gene assigned.
- Laminaribiose ⇌ in the extracellular space. Laminaribiose exchange, no gene assigned.
- L-Lysine ⇌ in the extracellular space. L-Lysine exchange, no gene assigned.
- Lysine-glutamine-glycine tripeptide ⇌ in the extracellular space. EX_lysglugly_e, no gene assigned.
- L-Lyxose ⇌ in the extracellular space. L-Lyxose exchange, no gene assigned.
- M-Xylene ⇌ in the extracellular space. EX m xyl LPAREN e RPAREN, no gene assigned.
- D-Malate ⇌ in the extracellular space. D-Malate exchange, no gene assigned.
- L-Malate ⇌ in the extracellular space. L-Malate exchange, no gene assigned.
- Maltoheptaose ⇌ in the extracellular space. EX malthp LPAREN e RPAREN, no gene assigned.
- Mannotetraose ⇌ in the extracellular space. Mannotetraose exchange, no gene assigned.
- Melibiose ⇌ in the extracellular space. Melibiose exchange, no gene assigned.
- Methanol ⇌ in the extracellular space. Methanol exchange, no gene assigned.
- Met L ala L C8H16N2O3S ⇌ in the extracellular space. Met L ala L exchange, no gene assigned.
- D-Methionine ⇌ in the extracellular space. D-Methionine exchange, no gene assigned.
- L-Methionine ⇌ in the extracellular space. L-Methionine exchange, no gene assigned.
- L methionine R oxide ⇌ in the extracellular space. L methionine R oxide exchange, no gene assigned.
- L Methionine S oxide ⇌ in the extracellular space. L Methionine S oxide exchange, no gene assigned.
- Magnesium ⇌ in the extracellular space. Mg exchange, no gene assigned.
- Manganese ⇌ in the extracellular space. Mn2+ exchange, no gene assigned.
- Molybdate ⇌ in the extracellular space. Molybdate exchange, no gene assigned.
- Methanesulfonate ⇌ in the extracellular space. Methanesulfonate exchange, no gene assigned.
- Ammonium ⇌ in the extracellular space. Ammonia exchange, no gene assigned.
- NMN ⇌ in the extracellular space. NMN exchange, no gene assigned.
- Nitrite ⇌ in the extracellular space. Nitrite exchange, no gene assigned.
- Nitrate ⇌ in the extracellular space. Nitrate exchange, no gene assigned.
- Nitric oxide ⇌ in the extracellular space. Nitric oxide exchange, no gene assigned.
- O2 ⇌ in the extracellular space. O2 exchange, no gene assigned.
- Oxaloacetate ⇌ in the extracellular space. Oxaloacetate exchange (EC 5.3.2.2), no gene assigned.
- Octadecenoate (n-C18:1) ⇌ in the extracellular space. Octadecenoate (n-C18:1) exchange, no gene assigned.
- Ornithine ⇌ in the extracellular space. Ornithine exchange, no gene assigned.
- Orotate ⇌ in the extracellular space. Orotate exchange, no gene assigned.
- Oxalate ⇌ in the extracellular space. Oxalate exchange, no gene assigned.
- P-methyltoluene ⇌ in the extracellular space. EX p xyl LPAREN e RPAREN, no gene assigned.
- Phenylacetaldehyde ⇌ in the extracellular space. Phenylacetaldehyde exchange, no gene assigned.
- L-Phenylalanine ⇌ in the extracellular space. L-Phenylalanine exchange, no gene assigned.
- Protoheme ⇌ in the extracellular space. Protoheme exchange, no gene assigned.
- Phosphate ⇌ in the extracellular space. Phosphate exchange, no gene assigned.
- Pimelate ⇌ in the extracellular space. EX pime LPAREN e RPAREN, no gene assigned.
- Propionate (n-C3:0) ⇌ in the extracellular space. Propionate exchange, no gene assigned.
- Propanoyl phosphate ⇌ in the extracellular space. Propanoyl phosphate exchange, no gene assigned.
- L-Proline ⇌ in the extracellular space. L-Proline exchange, no gene assigned.
- L-Prolinylglycine ⇌ in the extracellular space. L-Prolinylglycine exchange, no gene assigned.
- Pentanoate ⇌ in the extracellular space. Pentanoate exchange, no gene assigned.
- Putrescine ⇌ in the extracellular space. Putrescine exchange, no gene assigned.
- Pyoverdine P putida specific ⇌ in the extracellular space. Pyoverdine  P putida specific  exchange, no gene assigned.
- Pyruvate ⇌ in the extracellular space. Pyruvate exchange, no gene assigned.
- Raffinose ⇌ in the extracellular space. Raffinose exchange, no gene assigned.
- D-Ribose ⇌ in the extracellular space. D-Ribose exchange, no gene assigned.
- Riboflavin C17H20N4O6 ⇌ in the extracellular space. Riboflavin exchange, no gene assigned.
- L-Rhamnose ⇌ in the extracellular space. L-Rhamnose exchange, no gene assigned.
- Sulfur ⇌ in the extracellular space. EX s LPAREN e RPAREN, no gene assigned.
- Salicylate ⇌ in the extracellular space. 4-Hydroxy-benzyl alcohol exchange, no gene assigned.
- Salmochelin-S2-Fe-III ⇌ in the extracellular space. Salmochelin-S2-Fe-III Exchange, no gene assigned.
- Salmochelin-S4 ⇌ in the extracellular space. Salmochelin S4 exchange, no gene assigned.
- Salmochelin-S4-Fe-III ⇌ in the extracellular space. Salmochelin S4 Fe III exchange, no gene assigned.
- Salmochelin-SX ⇌ in the extracellular space. Salmochelin SX exchange, no gene assigned.
- D-Sorbitol ⇌ in the extracellular space. D-Sorbitol exchange, no gene assigned.
- Selenate ⇌ in the extracellular space. Selenate exchange, no gene assigned.
- L-Serine ⇌ in the extracellular space. L-Serine exchange, no gene assigned.
- Serine-glutamine-glycine tripeptide ⇌ in the extracellular space. EX_serglugly_e, no gene assigned.
- Siroheme ⇌ in the extracellular space. Siroheme exchange, no gene assigned.
- Shikimate ⇌ in the extracellular space. Shikimate exchange, no gene assigned.
- Selenite ⇌ in the extracellular space. Selenite exchange, no gene assigned.
- Sulfite ⇌ in the extracellular space. Sulfite exchange, no gene assigned.
- Sulfate ⇌ in the extracellular space. Sulfate exchange, no gene assigned.
- Spermidine ⇌ in the extracellular space. Spermidine exchange, no gene assigned.
- Staphyloferrin A ⇌ in the extracellular space. EX_stfrnA_e, no gene assigned.
- Staphyloferrin B ⇌ in the extracellular space. EX_stfrnB_e, no gene assigned.
- Succinate ⇌ in the extracellular space. Succinate exchange, no gene assigned.
- D-tartrate ⇌ in the extracellular space. D-tartrate exchange, no gene assigned.
- Taurine ⇌ in the extracellular space. Taurine exchange, no gene assigned.
- Thiocyanate ⇌ in the extracellular space. Thiocyanate exchange, no gene assigned.
- Thiamin ⇌ in the extracellular space. Thiamin exchange, no gene assigned.
- L-Threonine ⇌ in the extracellular space. L-Threonine exchange, no gene assigned.
- Thymine ⇌ in the extracellular space. Thymine exchange, no gene assigned.
- Thymidine ⇌ in the extracellular space. Thymidine exchange, no gene assigned.
- 2 4 6 Trinitrotoluene ⇌ in the extracellular space. 2 4 6 Trinitrotoluene exchange, no gene assigned.
- Toluene ⇌ in the extracellular space. EX tol LPAREN e RPAREN, no gene assigned.
- Alpha,alpha'-Trehalose 6-phosphate ⇌ in the extracellular space. Alpha,alpha'-Trehalose 6-phosphate exchange, no gene assigned.
- L-Tryptophan ⇌ in the extracellular space. L-Tryptophan exchange, no gene assigned.
- Thiosulfate ⇌ in the extracellular space. Thiosulfate exchange, no gene assigned.
- L-Tyrosine ⇌ in the extracellular space. L-Tyrosine exchange, no gene assigned.
- Uracil ⇌ in the extracellular space. Uracil exchange, no gene assigned.
- Urea ⇌ in the extracellular space. Urea exchange, no gene assigned.
- Uridine ⇌ in the extracellular space. Uridine exchange, no gene assigned.
- L-Valine ⇌ in the extracellular space. L-Valine exchange, no gene assigned.
- Xanthosine ⇌ in the extracellular space. Xanthosine exchange, no gene assigned.
- Xylotriose ⇌ in the extracellular space. Xylotriose exchange, no gene assigned.
- D-Xylose ⇌ in the extracellular space. D-Xylose exchange, no gene assigned.
- Xylan (4 backbone units, 1 glcur side chain) ⇌ in the extracellular space. Xylan (4 backbone units, 1 glcur side chain) exchange, no gene assigned.
- Xylan (8 backbone units, 2 glcur side chain) ⇌ in the extracellular space. Xylan (8 backbone units, 2 glcur side chain) exchange, no gene assigned.
- Xylobiose ⇌ in the extracellular space. Xylobiose exchange, no gene assigned.
- Zinc ⇌ in the extracellular space. Zinc exchange, no gene assigned.